One subsystem of SRR9274596.asm1 (Gibbons-Lab/2021_microbiome_course_data), a genome-scale metabolic model of an organism or community that the file does not name: 8 reactions and 2 genes.
The model file names no subsystems; reactions are grouped by the subsystem or pathway that their identifiers have in BiGG, VMH, KEGG or MetaCyc, so a group may be only a fragment of its pathway.

1. Carboxymycobactin secretion  to periplasm
   Carboxymycobactin T (R=8 carbon, final carbon is carboxyl group) [cytosol] + H+ [periplasm] => Carboxymycobactin T (R=8 carbon, final carbon is carboxyl group) [periplasm] + H+ [cytosol]

2. Carboxymycobactin secretion  to extracellular
   Carboxymycobactin T (R=8 carbon, final carbon is carboxyl group) [periplasm] + H+ [periplasm] => Carboxymycobactin T (R=8 carbon, final carbon is carboxyl group) [extracellular space] + H+ [cytosol]

3. Iron transport from ferric dicitrate via ABC system  periplasm
   ATP [cytosol] + Fe(III)dicitrate [periplasm] + H2O [cytosol] => ADP [cytosol] + Fe(III)dicitrate [cytosol] + H+ [cytosol] + Phosphate [cytosol]
   Genes: k141_483_24

4. Ferric dicitrate chelation
   2 Citrate + Iron (Fe3+) <=> Fe(III)dicitrate  (cytosol)
   Genes: none (spontaneous)

5. Ferrypioverdine  Pputida specific  Ton dependent transport
   Ferrypyoverdine P putida KT2440 specific [extracellular space] + H+ [periplasm] => Ferrypyoverdine P putida KT2440 specific [periplasm] + H+ [cytosol]

6. Ferrypyoverdine  dissociation reduction  Pputida specific
   2 Ferrypyoverdine P putida KT2440 specific + Reduced pyrroloquinoline-quinone <=> 2 Fe2+ + 2 H+ + Pyrroloquinoline-quinone + 2 Pyoverdine P putida specific  (periplasm)

7. Pyoverdine export system
   ATP [cytosol] + H2O [cytosol] + Pyoverdine P putida specific [periplasm] => ADP [cytosol] + H+ [cytosol] + Phosphate [cytosol] + Pyoverdine P putida specific [extracellular space]
   Genes: k141_439_14

8. Ferripyoverdine complex formation  P putida KT2440 specific
   Iron (Fe3+) + Pyoverdine P putida specific <=> Ferrypyoverdine P putida KT2440 specific  (extracellular space)
   Genes: none (spontaneous)

Genes: k141_483_24, k141_439_14

Subsystem: Iron uptake and metabolism